One subsystem of Lactobacillus plantarum strain RI-139 (Tjmoutinho/Lactobacillus), a genome-scale metabolic model of Lactiplantibacillus plantarum: 4 reactions and 1 gene.
The model file names no subsystems; reactions are grouped by the subsystem or pathway that their identifiers have in BiGG, VMH, KEGG or MetaCyc, so a group may be only a fragment of its pathway.

1. rxn07312, EC 2.1.1.41
   S-Adenosyl-L-methionine + Cycloartenol ⇌ S-Adenosyl-homocysteine + H+ + 24-Methylenecycloartanol  (cytosol)
   Genes: 1590_._377_._peg_._2782

2. S-Adenosyl-L-methionine:zymosterol C-methyltransferase, EC 2.1.1.41
   S-Adenosyl-L-methionine + Zymosterol ⇌ S-Adenosyl-homocysteine + H+ + Fecosterol  (cytosol)
   Genes: 1590_._377_._peg_._2782

3. (S)-2,3-Epoxysqualene mutase (cyclizing, lanosterol-forming), EC 5.4.99.7
   Lanosterol → Squalene 2,3-oxide  (cytosol)

4. squalene,NADPH:oxygen oxidoreductase (2,3-epoxidizing), EC 1.14.13.132, 1.14.99.7
   H2O + NADP + Squalene 2,3-oxide → NADPH + O2 + H+ + Supraene  (cytosol)

Subsystem: Steroid biosynthesis